. (ModelSEED/MicrobiomeNotebooks): Thiamine metabolism
Organism: [Clostridium] nexile DSM 1787
10 reactions and 10 genes.
The model file names no subsystems; reactions are grouped by the subsystem or pathway that their identifiers have in BiGG, VMH, KEGG or MetaCyc, so a group may be only a fragment of its pathway.

reaction | equation | compartment | EC | gene rule | PMID
rxn00440_c0: ATP:thiamine diphosphotransferase | ATP + Thiamin -> AMP + TPP + H+ | cytosol | 2.7.6.2 | IDEEIE_06265 or IDEEIE_06265 | -
rxn01537_c0: Thiamin hydrolase | H2O + Thiamin -> H+ + Toxopyrimidine + 4-Methyl-5--2-hydroxyethyl-thiazole | cytosol | 3.5.99.2 | IDEEIE_01285 | -
rxn02484_c0: ATP:4-amino-5-hydroxymethyl-2-methylpyrimidine 5-phosphotransferase | ATP + Toxopyrimidine -> ADP + H+ + 4-Amino-5-phosphomethyl-2-methylpyrimidine | cytosol | 2.7.1.49 | IDEEIE_01290 or IDEEIE_02170 or IDEEIE_01290 | -
rxn03108_c0: ATP:4-amino-2-methyl-5-phosphomethylpyrimidine phosphotransferase | ATP + H+ + 4-Amino-5-phosphomethyl-2-methylpyrimidine -> ADP + 4-Amino-2-methyl-5-diphosphomethylpyrimidine | cytosol | 2.7.4.7 | IDEEIE_01290 or IDEEIE_02170 | -
rxn02305_c0: 2-methyl-4-amino-5-hydroxymethylpyrimidine-diphosphate:4-methyl-5-(2-phosphoethyl)-thiazole 2-methyl-4-aminopyridine-5-methenyltransferase | 4-Methyl-5--2-phosphoethyl-thiazole + 4-Amino-2-methyl-5-diphosphomethylpyrimidine -> PPi + Thiamine phosphate | cytosol | 2.5.1.3 | IDEEIE_01295 or IDEEIE_02165 | -
rxn00438_c0: ATP:thiamin-phosphate phosphotransferase | ATP + H+ + Thiamine phosphate -> ADP + TPP | cytosol | 2.7.4.16 | IDEEIE_16455 | -
rxn23042_c0: thiamine-phosphate diphosphorylase | 2 H+ + 4-Amino-2-methyl-5-diphosphomethylpyrimidine + 2-(2-Carboxy-4-methylthiazol-5-yl)ethyl phosphate -> CO2 + PPi + Thiamine phosphate | cytosol | 2.5.1.3 | IDEEIE_01295 or IDEEIE_02165 | -
rxn03075_c0: ATP:4-methyl-5-(2-hydroxyethyl)-thiazole 2-phosphotransferase | ATP + 4-Methyl-5--2-hydroxyethyl-thiazole -> ADP + H+ + 4-Methyl-5--2-phosphoethyl-thiazole | cytosol | 2.7.1.50 | IDEEIE_02160 | -
rxn03909_c0: 1-Deoxy-D-xylulose-5-phosphate pyruvate-lyase (carboxylating) | Pyruvate + H+ + Glyceraldehyde3-phosphate -> CO2 + 1-deoxy-D-xylulose5-phosphate | cytosol | 2.2.1.7 | IDEEIE_07855 | -
rxn20643_c0: thiC (gene name) | S-Adenosyl-L-methionine + AIR -> Formate + L-Methionine + H+ + CO + 4-Amino-5-phosphomethyl-2-methylpyrimidine + 5'-Deoxyadenosine | cytosol | 4.1.99.17 | IDEEIE_02175 | -